AGORA2 Escherichia coli KTE9: Aminobenzoate degradation
Organism: Escherichia coli KTE9
6 reactions and 6 genes.

- 4-hydroxybenzoate + H+ <=> CO2 + Phenol in the cytosol. 4 hydroxybenzoate carboxy lyase phenol forming, encoded by WCK_RS20530.
- 4-nitrophenyl phosphate(2-) + H2O => H+ + phosphate + 4-Hydroxynitrobenzene, p-Nitrophenol in the cytosol. 4-Nitrophenyl phosphate phosphohydrolase (EC 3.1.3.1, 3.1.3.2, 3.1.3.41), encoded by WCK_RS17580 or WP_001577835.1.
- anthranilate + ATP <=> N-Adenylylanthranilate + Diphosphate in the cytosol. ATP:anthranilate N-adenylyltransferase, encoded by WCK_RS18625.
- 4-Aminobenzoate + 2 H+ + NADPH + O2 => 4-Aminophenol + CO2 + H2O + NADP+ in the cytosol. 4-aminobenzoate,NADPH:oxygen oxidoreductase (1-hydroxylating, decarboxylating), encoded by WCK_RS19750.
- 4-Aminobenzoate + 2 H+ + NADH + O2 => 4-Aminophenol + CO2 + H2O + NAD+ in the cytosol. 4-aminobenzoate,NADH:oxygen oxidoreductase (1-hydroxylating, decarboxylating), encoded by WCK_RS19750.
- Benzamide + H2O => benzoate + Ammonium in the cytosol. Acylamide aminohydrolase (EC 3.5.1.4), encoded by WCK_RS18270.

Genes: WCK_RS20530, WCK_RS17580, WP_001577835.1, WCK_RS18625, WCK_RS19750, WCK_RS18270